One subsystem of Model Exported from COBRA Toolbox (emilpaulitz/PCM), a genome-scale metabolic model of an organism or community that the file does not name: 10 reactions and 17 genes.

1. enzyme N6-(dihydrolipoyl)lysine:NAD+ oxidoreductase, EC 1.8.1.4
   NAD+ + Enzyme N6-(dihydrolipoyl)lysine <-> NADH + H+, proton + Enzyme N6-(lipoyl)lysine  (chloroplast)
   Genes: lcl_NC_048269.1_prot_XP_034604989.1_2888 and lcl_NC_048267.1_prot_XP_034595912.1_1845 and At2g35370 and lcl_NC_048267.1_prot_XP_034595004.1_3344

2. Propionyladenylate:CoA propionyltransferase, EC 6.2.1.1
   CoA + 2 H+, proton + Propionyladenylate <-> Adenosine 5-monophosphate + Propanoyl-CoA  (chloroplast)
   Genes: LOC117863378 or lcl_NC_048263.1_prot_XP_034590640.1_2049 or lcl_NC_048269.1_prot_XP_034602941.1_989

3. propanoyl-CoA:NADP+ 2-oxidoreductase;, EC 1.3.1.84
   NADP+ + Propanoyl-CoA -> NADPH + H+, proton + Propenoyl-CoA  (chloroplast)
   Genes: lcl_NC_048263.1_prot_XP_034573629.1_3702
   Note: Evidence and GPR from Uniprot or BRENDA

4. ATP:propanoate adenylyltransferase, EC 6.2.1.1
   Adenosine 5-triphosphate + 2 H+, proton + Propanoate <-> Diphosphate, Pyrophosphate + Propionyladenylate  (chloroplast)
   Genes: LOC117863378 or lcl_NC_048263.1_prot_XP_034590640.1_2049 or lcl_NC_048269.1_prot_XP_034602941.1_989

5. aldose reductase (methylglyoxal), EC 1.1.1.-
   NADPH + H+, proton + Methylglyoxal -> NADP+ + Hydroxyacetone  (chloroplast)
   Genes: lcl_NC_048265.1_prot_XP_034587795.1_1561 or lcl_NC_048267.1_prot_XP_034594959.1_2843 or lcl_NC_048267.1_prot_XP_034596642.1_3448
   Note: Imported from aragem model, gpr from Uniprot

6. 3-hydroxypropanoate:NAD+ oxidoreductase, EC 1.1.1.59
   NAD+ + 3-Hydroxypropanoate <-> NADH + H+, proton + 3-Oxopropanoate  (chloroplast)
   Note: Evidence and GPR from Uniprot or BRENDA

7. malonyl-CoA carboxy-lyase (acetyl-CoA-forming), EC 4.1.1.9
   H+, proton + [FA0705] CoA 3:1;O2 [Malonyl-Coenzyme A] -> CO2, carbon dioxide + [FA0705] CoA 2:0 [Acetyl coenzyme A]  (chloroplast)
   Genes: Potri.004G005500 or Potri.011G010400
   Note: Evidence and GPR from Uniprot or BRENDA

8. propane-1,3-diol:NAD+ 1-oxidoreductase, EC 1.1.1.202
   NAD+ + Propane-1-ol -> NADH + H+, proton + Propanal  (chloroplast)
   Genes: lcl_NC_028075.1_prot_YP_009172121.1_3
   Note: Evidence and GPR from Uniprot or BRENDA

9. (2S,3R)-3-hydroxybutane-1,2,3-tricarboxylate hydro-lyase, EC 4.2.1.99
   (2S,3R)-3-Hydroxybutane-1,2,3-tricarboxylate -> H2O, water + (Z)-But-2-ene-1,2,3-tricarboxylate  (chloroplast)
   Genes: lcl_NC_048268.1_prot_XP_034599715.1_452 or lcl_NC_048271.1_prot_XP_034574104.1_6239
   Note: Evidence and GPR from Uniprot or BRENDA

10. methylmalonyl-CoA epimerase, EC 5.1.99.1
   (R)-Methylmalonyl-CoA -> (S)-Methylmalonyl-CoA  (chloroplast)
   Genes: Potri.018G056200
   Note: Evidence and GPR from Uniprot or BRENDA

Genes: LOC117863378, lcl_NC_048263.1_prot_XP_034590640.1_2049, lcl_NC_048269.1_prot_XP_034602941.1_989, lcl_NC_048269.1_prot_XP_034604989.1_2888, lcl_NC_048267.1_prot_XP_034595912.1_1845, At2g35370, lcl_NC_048267.1_prot_XP_034595004.1_3344, lcl_NC_048265.1_prot_XP_034587795.1_1561, lcl_NC_048267.1_prot_XP_034594959.1_2843, lcl_NC_048267.1_prot_XP_034596642.1_3448, lcl_NC_048263.1_prot_XP_034573629.1_3702, lcl_NC_028075.1_prot_YP_009172121.1_3, lcl_NC_048268.1_prot_XP_034599715.1_452, lcl_NC_048271.1_prot_XP_034574104.1_6239, Potri.018G056200, Potri.004G005500, Potri.011G010400

Subsystem: Propanoate metabolism